# Peroxisome - Pseudomonas protegens Cab57
KEGG pathway ppro04146
Organism: Pseudomonas protegens Cab57 (Prokaryotes > Bacteria > other Gammaproteobacteria > Pseudomonas)
The steps and any description are KEGG's general ones. This genome's genes are matched to them by orthology.
Class: Cellular Processes > Transport and catabolism

Peroxisomes are essential organelles that play a key role in redox signalling and lipid homeostasis. They contribute to many crucial metabolic processes such as fatty acid oxidation, biosynthesis of ether lipids and free radical detoxification. The biogenesis of peroxisomes starts with the early peroxins PEX3, PEX16 and PEX19 and proceeds via several steps. The import of membrane proteins into peroxisomes needs PEX19 for recognition, targeting and insertion via docking at PEX3. Matrix proteins in the cytosol are recognized by peroxisomal targeting signals (PTS) and transported to the docking complex at the peroxisomal membrane. Peroxisomes' deficiencies lead to severe and often fatal inherited peroxisomal disorders (PD). PDs are usually classified in two groups. The first group is disorders of peroxisome biogenesis which include Zellweger syndrome, and the second group is single peroxisomal enzyme deficiencies.

Genes
  icd_1 (PPC_3985): isocitrate dehydrogenase [K00031; EC 1.1.1.42]
  icd (PPC_3987): isocitrate dehydrogenase [K00031; EC 1.1.1.42]
  PPC_2811: alkyldihydroxyacetonephosphate synthase [K00803; EC 2.5.1.26]
  PPC_4033: hydroxymethylglutaryl-CoA lyase [K01640; EC 4.1.3.4]
  PPC_4575: alpha-methylacyl-CoA racemase [K01796; EC 5.1.99.4]
  PPC_1798: AMP-binding protein [K01897; EC 6.2.1.3]
  PPC_2974: long-chain-fatty-acid--CoA ligase [K01897; EC 6.2.1.3]
  PPC_3055: acyl-CoA synthetase [K01897; EC 6.2.1.3]
  PPC_4700: long-chain-fatty-acid--CoA ligase [K01897; EC 6.2.1.3]
  PPC_4701: long-chain-fatty-acid--CoA ligase [K01897; EC 6.2.1.3]
  nudC (PPC_3289): NAD+ diphosphatase [K03426; EC 3.6.1.22]
  katE (PPC_0078): catalase [K03781; EC 1.11.1.6]
  PPC_4045: catalase [K03781; EC 1.11.1.6]
  katB (PPC_5333): catalase [K03781; EC 1.11.1.6]
  katA (PPC_5509): catalase [K03781; EC 1.11.1.6]
  sodA1 (PPC_0944): superoxide dismutase, Fe-Mn family [K04564; EC 1.15.1.1]
  sodB (PPC_4835): superoxide dismutase, Fe-Mn family [K04564; EC 1.15.1.1]
